One subsystem of Clostridium_sp__JCC_SEED_model (LuisSoares/MMinte), a genome-scale metabolic model of Clostridium saudiense: 8 reactions and 11 genes.
The model file names no subsystems; reactions are grouped by the subsystem or pathway that their identifiers have in BiGG, VMH, KEGG or MetaCyc, so a group may be only a fragment of its pathway.

reaction | equation | compartment | EC | gene rule | PMID
(S)-2-Methyl-3-oxopropanoyl-CoA:pyruvate carboxyltransferase | Pyruvate + D-methylmalonyl-CoA <-> Oxaloacetate + Propionyl-CoA | cytosol_0 | 2.1.3.1 | fig|1414720.3.peg.57 | -
Malonyl CoA pyruvate carboxytransferase | Pyruvate + Malonyl-CoA <-> Acetyl-CoA + Oxaloacetate | cytosol_0 | 2.1.3.1 | fig|1414720.3.peg.57 | -
propanoyl CoA formate C propanoyltransferase | CoA + 2-Oxobutyrate <-> Formate + Propionyl-CoA | cytosol_0 | 2.3.1.-, 2.3.1.54 | fig|1414720.3.peg.894 or fig|1414720.3.peg.2647 | -
propanoyl CoA phosphate propanoyltransferase | Phosphate + Propionyl-CoA <-> CoA + Propionyl phosphate | cytosol_0 | 2.3.1.-, 2.3.1.222, 2.3.1.8 | fig|1414720.3.peg.1310 | -
ATP propanoate phosphotransferase | ATP + Propionate <-> ADP + Propionyl phosphate | cytosol_0 | 2.7.2.1, 2.7.2.15 | fig|1414720.3.peg.1675 or fig|1414720.3.peg.1309 | -
3 oxopropanoate NADP oxidoreductase CoA malonylating | NADP + CoA + 3-Oxopropanoate <-> NADPH + H+ + Malonyl-CoA | cytosol_0 | 1.2.1.-, 1.2.1.18, 1.2.1.75 | fig|1414720.3.peg.2828 | -
glycerone phosphate phosphate lyase methylglyoxal forming | Glycerone-phosphate -> Phosphate + 2-Oxopropanal | cytosol_0 | 4.2.3.3 | fig|1414720.3.peg.1290 | -
2-Hydroxybutyrate:NAD+ oxidoreductase | NAD + 2-Hydroxybutyrate <-> NADH + H+ + 2-Oxobutyrate | cytosol_0 | 1.1.1.27 | fig|1414720.3.peg.1786 or fig|1414720.3.peg.735 or fig|1414720.3.peg.2532 | -

Genes: fig|1414720.3.peg.57, fig|1414720.3.peg.894, fig|1414720.3.peg.2647, fig|1414720.3.peg.2828, fig|1414720.3.peg.1290, fig|1414720.3.peg.1310, fig|1414720.3.peg.1675, fig|1414720.3.peg.1309, fig|1414720.3.peg.1786, fig|1414720.3.peg.735, fig|1414720.3.peg.2532

Subsystem: Propanoate metabolism